One subsystem of 2702.492 (emmamglass/bacterialvaginosis_interactions), a genome-scale metabolic model of Gardnerella vaginalis: 9 reactions and 10 genes.
The model file names no subsystems; reactions are grouped by the subsystem or pathway that their identifiers have in BiGG, VMH, KEGG or MetaCyc, so a group may be only a fragment of its pathway.
Identifiers like fpra:CG447_11805 are KEGG genes, often of other species, which seem to stand in for this genome's matching genes.

- S-Adenosyl-L-methionine + Cobalt-precorrin 5B ⇌ S-Adenosyl-homocysteine + Cobalt-precorrin 6 + H+ in the cytosol. S-Adenosyl-L-Methionine:Cobalt-Precorrin-5B (C1)-Methyltransferase (EC 2.1.1.195), encoded by fpra:CG447_11805 or pth:PTH_0951.
- Precorrin 4 + S-Adenosyl-L-methionine ⇌ Precorrin 5 + S-Adenosyl-homocysteine + H+ in the cytosol. S-adenosyl-L-methionine:precorrin-4 C11 methyltransferase (EC 2.1.1.133), encoded by metz:METMT2_0447.
- Cobalt-precorrin 4 + S-Adenosyl-L-methionine ⇌ Cobalt-precorrin 5 + S-Adenosyl-homocysteine in the cytosol. Precorrin-4 C11-Methyltransferase (EC 2.1.1.133), encoded by metz:METMT2_0447.
- CoproporphyrinogenIII + 2 S-Adenosyl-L-methionine ⇌ 2 L-Methionine + ProtoporphyrinogenIX + 2 5'-Deoxyadenosine + 2 CO2 in the cytosol. Coproporphyrinogen-Iii:S-Adenosyl-L-Methionine Oxidoreductase(Decarboxylating) (EC 1.3.98.3, 1.3.99.22), encoded by sth:STH483.
- Mg + Protoporphyrin + H2O + ATP ⇌ Mg-protoporphyrin IX + ADP + Phosphate + 3 H+ in the cytosol. Magnesium-protoporphyrin IX chelatase (EC 6.6.1.1), encoded by ssan:NX02_18490 or mka:MK0192.
- L-Glutamate1-semialdehyde ⇌ 5-Aminolevulinate in the cytosol. (S)-4-Amino-5-oxopentanoate 4,5-aminomutase (EC 5.4.3.8), encoded by ckp:ckrop_1905.
- Co2+ + Sirohydrochlorin ⇌ Cobalt-precorrin 2 + 2 H+ in the cytosol. Anaerobic Cobalt Chelatase (EC 4.99.1.3), encoded by kal:KALB_1452.
- alpha-Ribazole 5'-phosphate + H2O → alpha-Ribazole + Phosphate in the cytosol. alpha-ribazole 5-phosphate phosphatase (EC 3.1.3.73), encoded by cjk:jk0669.
- Adenosyl cobyrinate diamide + 4 H2O + 4 ATP + 4 L-Glutamine ⇌ Adenosylcobyric acid + 4 ADP + 4 Phosphate + 4 L-Glutamate + 4 H+ in the cytosol. adenosylcobyric acid synthase (glutamine-hydrolysing) (EC 6.3.5.10), encoded by dho:Dia5BBH33_09520.

Genes: fpra:CG447_11805, pth:PTH_0951, sth:STH483, ssan:NX02_18490, mka:MK0192, ckp:ckrop_1905, kal:KALB_1452, cjk:jk0669, dho:Dia5BBH33_09520, metz:METMT2_0447

Subsystem: Porphyrin and chlorophyll metabolism